GCF_001423055 (apachecolab/GEM-Generation-Pipeline): Methylglyoxal Metabolism
Organism: an organism or community that the file does not name
3 reactions and 9 genes.
The model file names no subsystems; reactions are grouped by the subsystem or pathway that their identifiers have in BiGG, VMH, KEGG or MetaCyc, so a group may be only a fragment of its pathway.

- Dihydroxyacetone phosphate -> Methylglyoxal + Phosphate in the cytosol. Methylglyoxal synthase (EC 4.2.3.3), encoded by WP_157603047.1 (can also be spontaneous).
- H+ + Methylglyoxal + NADPH -> Acetol cytosol + NADP+ in the cytosol. Aldose reductase (methylglyoxal) (EC 1.1.1.-), encoded by WP_055784589.1 or WP_055786074.1 or WP_055787949.1 or WP_055788238.1 or WP_055792455.1 or WP_055793842.1 or WP_055794370.1.
- Reduced glutathione + Methylglyoxal -> (R)-S-Lactoylglutathione in the cytosol. Lactoylglutathione lyase (EC 4.4.1.5), encoded by WP_055785658.1.